Metabolic pathways - Sphingomonas paeninsulae (part 5 of 7)
KEGG pathway spha01100
Organism: Sphingomonas paeninsulae (Prokaryotes > Bacteria > Alphaproteobacteria > Sphingomonas)
Genes are placed on KEGG's reference pathway by orthology. The organism may not use every step.

[Pantothenate biosynthesis, valine/L-aspartate => pantothenate (module M00119, partly present)]
5. (R)-Pantoate + beta-Alanine <=> Pantothenate. ATP + (R)-Pantoate + beta-Alanine <=> AMP + Diphosphate + Pantothenate (R02473, EC 6.3.2.1). Catalysed by pantoate--beta-alanine ligase: D3Y57_10045.

[Isoleucine biosynthesis, pyruvate => 2-oxobutanoate (module M00535, partly present)]
1. Pyruvate <=> (R)-2-Methylmalate. Reaction R07399. No gene is listed for this step.
2. (R)-2-Methylmalate <=> 2-Methylmaleate. (R)-2-Methylmalate <=> 2-Methylmaleate + H2O (R03896, EC 4.2.1.35). Catalysed by 3-isopropylmalate/(R)-2-methylmalate dehydratase large subunit: D3Y57_07670, leuC; 3-isopropylmalate/(R)-2-methylmalate dehydratase small subunit: leuD.
3. 2-Methylmaleate <=> D-erythro-3-Methylmalate. 2-Methylmaleate + H2O <=> D-erythro-3-Methylmalate (R03898, EC 4.2.1.35). Catalysed by 3-isopropylmalate/(R)-2-methylmalate dehydratase large subunit: D3Y57_07670, leuC; 3-isopropylmalate/(R)-2-methylmalate dehydratase small subunit: leuD.
4. D-erythro-3-Methylmalate <=> 2-Oxobutanoate. 2-Oxobutanoate + CO2 + NADH + H+ <=> D-erythro-3-Methylmalate + NAD+ (R00994, EC 1.1.1.85). Catalysed by 3-isopropylmalate dehydrogenase: leuB.

[dTDP-L-Rha biosynthesis, Glc-1P => dTDP-L-Rha (module M00793, partly present)]
1. D-Glucose 1-phosphate <=> dTDP-glucose. dTTP + D-Glucose 1-phosphate <=> Diphosphate + dTDP-glucose (R02328, EC 2.7.7.24). Catalysed by glucose-1-phosphate thymidylyltransferase: rfbA (D3Y57_09900).
2. dTDP-glucose <=> dTDP-4-oxo-6-deoxy-D-glucose. dTDP-glucose <=> dTDP-4-oxo-6-deoxy-D-glucose + H2O (R06513, EC 4.2.1.46). Catalysed by dTDP-glucose 4,6-dehydratase: rfbB (D3Y57_09915).
3. dTDP-4-oxo-6-deoxy-D-glucose <=> dTDP-4-dehydro-beta-L-rhamnose (R06514, EC 5.1.3.13). Catalysed by dTDP-4-dehydrorhamnose 3,5-epimerase: rfbC (D3Y57_09905).
4. dTDP-4-dehydro-beta-L-rhamnose <=> dTDP-L-rhamnose. Reaction R02777. No gene is listed for this step.

[Arginine succinyltransferase pathway, arginine => glutamate (module M00879, partly present)]
1. L-Arginine <=> N2-Succinyl-L-arginine. Succinyl-CoA + L-Arginine <=> CoA + N2-Succinyl-L-arginine (R00832, EC 2.3.1.109). Catalysed by arginine N-succinyltransferase: D3Y57_18065.
2. N2-Succinyl-L-arginine <=> N2-Succinyl-L-ornithine. N2-Succinyl-L-arginine + 2 H2O <=> N2-Succinyl-L-ornithine + CO2 + 2 Ammonia (R04189, EC 3.5.3.23). Catalysed by succinylarginine dihydrolase: D3Y57_18060.
3. N2-Succinyl-L-ornithine <=> N-Succinyl-L-glutamate 5-semialdehyde. Reaction R04217. No gene is listed for this step.
4. N-Succinyl-L-glutamate 5-semialdehyde <=> N-Succinyl-L-glutamate. N-Succinyl-L-glutamate 5-semialdehyde + NAD+ + H2O <=> N-Succinyl-L-glutamate + NADH + H+ (R05049, EC 1.2.1.71). Catalysed by succinylglutamic semialdehyde dehydrogenase: astD (D3Y57_16650).
5. N-Succinyl-L-glutamate <=> L-Glutamate. Reaction R00411. No gene is listed for this step.

[Thiamine salvage pathway, HMP/HET => TMP (module M00899, partly present)]
1. 5-(2-Hydroxyethyl)-4-methylthiazole <=> 4-Methyl-5-(2-phosphooxyethyl)thiazole. Reaction R04448. No gene is listed for this step.
2. New starting compound: 4-Amino-5-hydroxymethyl-2-methylpyrimidine <=> 4-Amino-2-methyl-5-(phosphooxymethyl)pyrimidine. ATP + 4-Amino-5-hydroxymethyl-2-methylpyrimidine <=> ADP + 4-Amino-2-methyl-5-(phosphooxymethyl)pyrimidine (R03471, EC 2.7.1.49). Catalysed by hydroxymethylpyrimidine/phosphomethylpyrimidine kinase: thiD.
3. 4-Amino-2-methyl-5-(phosphooxymethyl)pyrimidine <=> 4-Amino-5-hydroxymethyl-2-methylpyrimidine diphosphate. Reaction R04509 (thiD), as in step 7 of module M00127.
4. 4-Amino-5-hydroxymethyl-2-methylpyrimidine diphosphate + 4-Methyl-5-(2-phosphooxyethyl)thiazole <=> Thiamin monophosphate. 4-Amino-5-hydroxymethyl-2-methylpyrimidine diphosphate + 4-Methyl-5-(2-phosphooxyethyl)thiazole <=> Diphosphate + Thiamin monophosphate (R03223, EC 2.5.1.3). Catalysed by thiamine-phosphate pyrophosphorylase: D3Y57_06795, D3Y57_12270.

[C10-C20 isoprenoid biosynthesis, bacteria (module M00364, partly present)]
1. Dimethylallyl diphosphate + Isopentenyl diphosphate <=> Geranyl diphosphate. Dimethylallyl diphosphate + Isopentenyl diphosphate <=> Diphosphate + Geranyl diphosphate (R01658, EC 2.5.1.1). Catalysed by farnesyl diphosphate synthase: D3Y57_07920.
2. Geranyl diphosphate + Isopentenyl diphosphate <=> trans,trans-Farnesyl diphosphate. Geranyl diphosphate + Isopentenyl diphosphate <=> Diphosphate + trans,trans-Farnesyl diphosphate (R02003, EC 2.5.1.10). Catalysed by farnesyl diphosphate synthase: D3Y57_07920.
3. trans,trans-Farnesyl diphosphate + Isopentenyl diphosphate <=> Geranylgeranyl diphosphate. Reaction R02061. No gene is listed for this step.

[Proline biosynthesis, glutamate => proline (module M00015, partly present)]
1. L-Glutamate <=> L-Glutamyl 5-phosphate. ATP + L-Glutamate <=> ADP + L-Glutamyl 5-phosphate (R00239, EC 2.7.2.11). Catalysed by glutamate 5-kinase: D3Y57_09245.
2. L-Glutamyl 5-phosphate <=> L-Glutamate 5-semialdehyde. L-Glutamate 5-semialdehyde + Orthophosphate + NADP+ <=> L-Glutamyl 5-phosphate + NADPH + H+ (R03313, EC 1.2.1.41). Catalysed by glutamate-5-semialdehyde dehydrogenase: D3Y57_11760.
3. L-Glutamate 5-semialdehyde <=> (S)-1-Pyrroline-5-carboxylate. L-Glutamate 5-semialdehyde <=> (S)-1-Pyrroline-5-carboxylate + H2O (R03314). Non-enzymatic.
4. (S)-1-Pyrroline-5-carboxylate <=> L-Proline. Reaction R01251. No gene is listed for this step.

[GDP-DDmanHep biosynthesis, sedoheptulose-7P => GDP-DDmanHep (module M01028, partly present)]
1. Sedoheptulose 7-phosphate <=> D-glycero-alpha-D-manno-Heptose 7-phosphate (R09769, EC 5.3.1.28). Catalysed by D-sedoheptulose 7-phosphate isomerase: D3Y57_15785.
2. D-glycero-alpha-D-manno-Heptose 7-phosphate <=> D-glycero-alpha-D-manno-Heptose 1,7-bisphosphate. Reaction R09770. No gene is listed for this step.
3. D-glycero-alpha-D-manno-Heptose 1,7-bisphosphate <=> D-glycero-alpha-D-manno-Heptose 1-phosphate. D-glycero-alpha-D-manno-Heptose 1,7-bisphosphate + H2O <=> D-glycero-alpha-D-manno-Heptose 1-phosphate + Orthophosphate (R09771, EC 3.1.3.83). Catalysed by D-glycero-D-manno-heptose 1,7-bisphosphate phosphatase: D3Y57_15770.
4. D-glycero-alpha-D-manno-Heptose 1-phosphate <=> GDP-D-glycero-alpha-D-manno-heptose. Reaction R09772. No gene is listed for this step.

[Lutein biosynthesis, plants, lycopene => lutein (module M01040, partly present)]
1. Lycopene <=> delta-Carotene. Reaction R06963. No gene is listed for this step.
2. delta-Carotene <=> alpha-Carotene (R06962, EC 5.5.1.19). Catalysed by lycopene beta-cyclase: crtY.
3. alpha-Carotene <=> Zeinoxanthin. alpha-Carotene + 2 Reduced ferredoxin + H+ + Oxygen <=> Zeinoxanthin + 2 Oxidized ferredoxin + H2O (R07530, EC 1.14.15.24). Catalysed by beta-carotene 3-hydroxylase: D3Y57_11885.
4. Zeinoxanthin <=> Lutein. Reaction R07531. No gene is listed for this step.

[UDP-MurNAc biosynthesis, anhMurNAc => UDP-MurNAc (module M00996, partly present)]
1. 1,6-Anhydro-N-acetyl-beta-muramate <=> N-Acetylmuramic acid 6-phosphate. ATP + 1,6-Anhydro-N-acetyl-beta-muramate + H2O <=> ADP + N-Acetylmuramic acid 6-phosphate (R12755, EC 2.7.1.170). Catalysed by anhydro-N-acetylmuramic acid kinase: D3Y57_05780.
2. N-Acetylmuramic acid 6-phosphate <=> N-Acetylmuramate. Reaction R11785. No gene is listed for this step.
3. N-Acetylmuramate <=> N-Acetylmuramic acid alpha-1-phosphate. N-Acetylmuramate + ATP <=> N-Acetylmuramic acid alpha-1-phosphate + ADP (R11024, EC 2.7.1.221). Catalysed by N-acetylmuramate 1-kinase: D3Y57_05630.
4. N-Acetylmuramic acid alpha-1-phosphate <=> UDP-N-acetylmuramate. Reaction R11025. No gene is listed for this step.

[GDP-Man biosynthesis, Fru-6P => GDP-Man (module M01000, partly present)]
1. D-Fructose 6-phosphate <=> D-Mannose 6-phosphate. D-Mannose 6-phosphate <=> D-Fructose 6-phosphate (R00772, EC 5.3.1.8). Catalysed by mannose-6-phosphate isomerase: D3Y57_00045, D3Y57_16135.
2. D-Mannose 6-phosphate <=> D-Mannose 1-phosphate. Reaction R01818. No gene is listed for this step.
3. D-Mannose 1-phosphate <=> GDP-mannose. GTP + D-Mannose 1-phosphate <=> Diphosphate + GDP-mannose (R00885, EC 2.7.7.13). Catalysed by mannose-1-phosphate guanylyltransferase: D3Y57_14450.

[Further reactions]
(25R)-3alpha,7alpha,12alpha-Trihydroxy-5beta-cholestan-26-oyl-CoA <=> (25S)-3alpha,7alpha,12alpha-Trihydroxy-5beta-cholestan-26-oyl-CoA (R08734, EC 5.1.99.4). Catalysed by alpha-methylacyl-CoA racemase: D3Y57_02075, D3Y57_05295.
(25R)-3alpha,7alpha-Dihydroxy-5beta-cholestanoyl-CoA <=> (25S)-3alpha,7alpha-Dihydroxy-5beta-cholestanoyl-CoA (R08739, EC 5.1.99.4). Catalysed by alpha-methylacyl-CoA racemase: D3Y57_02075, D3Y57_05295.
Delta7-Avenasterol <=> 5-Dehydroavenasterol. Delta7-Avenasterol + 2 Ferrocytochrome b5 + Oxygen + 2 H+ <=> 5-Dehydroavenasterol + 2 Ferricytochrome b5 + 2 H2O (R07486, EC 1.14.19.20). Catalysed by Delta7-sterol 5-desaturase: D3Y57_11060.
Episterol <=> 5-Dehydroepisterol. Episterol + 2 Ferrocytochrome b5 + Oxygen + 2 H+ <=> 5-Dehydroepisterol + 2 Ferricytochrome b5 + 2 H2O (R07491, EC 1.14.19.20). Catalysed by Delta7-sterol 5-desaturase: D3Y57_11060.
4-Hydroxybutyryl-CoA <=> Crotonoyl-CoA. 4-Hydroxybutyryl-CoA <=> Crotonoyl-CoA + H2O (R10782, EC 4.2.1.120). Catalysed by 4-hydroxybutyryl-CoA dehydratase / vinylacetyl-CoA-Delta-isomerase: D3Y57_03405.
Lathosterol <=> 7-Dehydrocholesterol. Lathosterol + 2 Ferrocytochrome b5 + Oxygen + 2 H+ <=> 7-Dehydrocholesterol + 2 Ferricytochrome b5 + 2 H2O (R07215, EC 1.14.19.20). Catalysed by Delta7-sterol 5-desaturase: D3Y57_11060.
2-Hydroxy-cis-hex-2,4-dienoate <=> 4-Hydroxy-2-oxohexanoic acid. 2-Hydroxy-cis-hex-2,4-dienoate + H2O <=> 4-Hydroxy-2-oxohexanoic acid (R05864, EC 4.2.1.132). Catalysed by 2-oxopent-4-enoate/cis-2-oxohex-4-enoate hydratase: D3Y57_15215.
3-Oxo-OPC8-CoA <=> OPC6-CoA. OPC6-CoA + Acetyl-CoA <=> CoA + 3-Oxo-OPC8-CoA (R07891, EC 2.3.1.16). Catalysed by acetyl-CoA acyltransferase: D3Y57_03615, D3Y57_08745, D3Y57_15400, D3Y57_15435.
3-Oxo-OPC6-CoA <=> OPC4-CoA. OPC4-CoA + Acetyl-CoA <=> CoA + 3-Oxo-OPC6-CoA (R07895, EC 2.3.1.16). Catalysed by acetyl-CoA acyltransferase: D3Y57_03615, D3Y57_08745, D3Y57_15400, D3Y57_15435.
3-Oxo-OPC4-CoA <=> (+)-7-Isojasmonic acid CoA. (+)-7-Isojasmonic acid CoA + Acetyl-CoA <=> CoA + 3-Oxo-OPC4-CoA (R07899, EC 2.3.1.16). Catalysed by acetyl-CoA acyltransferase: D3Y57_03615, D3Y57_08745, D3Y57_15400, D3Y57_15435.
2-Oxoglutarate <=> L-Glutamate. L-Glutamate + NADP+ + H2O <=> 2-Oxoglutarate + Ammonia + NADPH + H+ (R00248, EC 1.4.1.13, 1.4.1.4). Catalysed by glutamate dehydrogenase (NADP+): D3Y57_08955; glutamate synthase (NADPH) large chain: D3Y57_12855; glutamate synthase (NADPH) small chain: D3Y57_12865.
5'-Methylthioadenosine <=> 5-Methylthio-D-ribose. 5'-Methylthioadenosine + H2O <=> Adenine + 5-Methylthio-D-ribose (R01401, EC 3.2.2.9). Catalysed by adenosylhomocysteine nucleosidase: D3Y57_16870.
5'-Methylthioadenosine <=> S-Methyl-5-thio-D-ribose 1-phosphate. 5'-Methylthioadenosine + Orthophosphate <=> Adenine + S-Methyl-5-thio-D-ribose 1-phosphate (R01402, EC 2.4.2.28). Catalysed by purine-nucleoside/S-methyl-5'-thioadenosine phosphorylase / adenosine deaminase: pgeF.
5-Oxopentanoate <=> Glutarate. 5-Oxopentanoate + NAD+ + H2O <=> Glutarate + NADH + H+ (R02401, EC 1.2.1.20). Catalysed by succinate-semialdehyde dehydrogenase / glutarate-semialdehyde dehydrogenase: D3Y57_00175, D3Y57_14875.
Glutarate <=> Glutaryl-CoA. Glutarate + Succinyl-CoA <=> Glutaryl-CoA + Succinate (R13035, EC 2.8.3.-). Catalysed by glutaryl-CoA transferase: D3Y57_07335.
Glutaryl-CoA <=> Crotonoyl-CoA. Glutaryl-CoA + Electron-transferring flavoprotein <=> Crotonoyl-CoA + Reduced electron-transferring flavoprotein + CO2 (R02488, EC 1.3.8.6). Catalysed by glutaryl-CoA dehydrogenase: D3Y57_13685.
2-Phosphoglycolate <=> Glycolate. 2-Phosphoglycolate + H2O <=> Glycolate + Orthophosphate (R01334, EC 3.1.3.18). Catalysed by phosphoglycolate phosphatase: D3Y57_10685, D3Y57_17305.
Guanosine <=> alpha-D-Ribose 1-phosphate. Guanosine + Orthophosphate <=> Guanine + alpha-D-Ribose 1-phosphate (R02147, EC 2.4.2.1). Catalysed by purine-nucleoside/S-methyl-5'-thioadenosine phosphorylase / adenosine deaminase: pgeF.
Demethylmenaquinol <=> Menaquinol. Demethylmenaquinol + S-Adenosyl-L-methionine <=> Menaquinol + S-Adenosyl-L-homocysteine (R09736, EC 2.1.1.163). Catalysed by demethylmenaquinone methyltransferase / 2-methoxy-6-polyprenyl-1,4-benzoquinol methylase: D3Y57_08285.
UDP-glucose <=> UDP-glucuronate. UDP-glucose + H2O + 2 NAD+ <=> UDP-glucuronate + 2 NADH + 2 H+ (R00286, EC 1.1.1.22). Catalysed by UDPglucose 6-dehydrogenase: D3Y57_08025.
Phenylacetic acid <=> Phenylacetyl-CoA. ATP + Phenylacetic acid + CoA <=> AMP + Diphosphate + Phenylacetyl-CoA (R02539, EC 6.2.1.30). Catalysed by phenylacetate-CoA ligase: D3Y57_05240.
2-(1,2-Epoxy-1,2-dihydrophenyl)acetyl-CoA <=> 2-Oxepin-2(3H)-ylideneacetyl-CoA (R09837, EC 5.3.3.18). Catalysed by 2-(1,2-epoxy-1,2-dihydrophenyl)acetyl-CoA isomerase: D3Y57_03560, D3Y57_03940, D3Y57_05340.
3-Oxo-5,6-dehydrosuberyl-CoA <=> 5-Carboxy-2-pentenoyl-CoA. 3-Oxo-5,6-dehydrosuberyl-CoA + CoA <=> 5-Carboxy-2-pentenoyl-CoA + Acetyl-CoA (R09839, EC 2.3.1.223). Catalysed by 2-(1,2-epoxy-1,2-dihydrophenyl)acetyl-CoA isomerase: D3Y57_03560, D3Y57_03940, D3Y57_05340.
5-Carboxy-2-pentenoyl-CoA <=> (3S)-3-Hydroxyadipyl-CoA. 5-Carboxy-2-pentenoyl-CoA + H2O <=> (3S)-3-Hydroxyadipyl-CoA (R06942, EC 4.2.1.17). Catalysed by enoyl-CoA hydratase: D3Y57_08170.
3-Oxoadipyl-CoA <=> Succinyl-CoA. Succinyl-CoA + Acetyl-CoA <=> CoA + 3-Oxoadipyl-CoA (R00829, EC 2.3.1.16). Catalysed by acetyl-CoA acyltransferase: D3Y57_03615, D3Y57_08745, D3Y57_15400, D3Y57_15435.
Oxaloacetate <=> Phosphoenolpyruvate. ATP + Oxaloacetate <=> ADP + Phosphoenolpyruvate + CO2 (R00341, EC 4.1.1.49). Catalysed by phosphoenolpyruvate carboxykinase (ATP): D3Y57_18305.
Glycine <=> 5-Aminolevulinate. Succinyl-CoA + Glycine <=> 5-Aminolevulinate + CoA + CO2 (R00830, EC 2.3.1.37). Catalysed by 5-aminolevulinate synthase: hemA (D3Y57_08330).
Sirohydrochlorin <=> Siroheme. Siroheme + 2 H+ <=> Fe2+ + Sirohydrochlorin (R02864, EC 4.99.1.4). Catalysed by uroporphyrin-III C-methyltransferase / precorrin-2 dehydrogenase / sirohydrochlorin ferrochelatase: D3Y57_10600.
Anthraniloyl-CoA <=> 2-Methylquinolin-4-ol. Anthraniloyl-CoA + 2 Malonyl-CoA <=> 2-Methylquinolin-4-ol + 3 CO2 + 3 CoA (R12049, EC 2.3.1.-). Catalysed by acyl carrier protein: D3Y57_09260, D3Y57_18820.
Indoleglycerol phosphate <=> Indole. Indoleglycerol phosphate <=> Indole + D-Glyceraldehyde 3-phosphate (R02340, EC 4.2.1.20). Catalysed by tryptophan synthase alpha chain: D3Y57_18785; tryptophan synthase beta chain: trpB.
Nitric oxide <=> Nitrous oxide. 2 Nitric oxide + 2 Ferrocytochrome c + 2 H+ <=> Nitrous oxide + 2 Ferricytochrome c + H2O (R00294, EC 1.7.2.5). Catalysed by nitric oxide reductase subunit B: D3Y57_00640.
Acetate <=> Acetyl phosphate. ATP + Acetate <=> ADP + Acetyl phosphate (R00315, EC 2.7.2.1). Catalysed by acetate kinase: D3Y57_00080.
Acetate <=> Acetyl-CoA. ATP + Acetate + CoA <=> AMP + Diphosphate + Acetyl-CoA (R00235, EC 6.2.1.1). Catalysed by acetyl-CoA synthetase: acs (D3Y57_10155).
D-Glucose 1-phosphate <=> UDP-glucose. UTP + D-Glucose 1-phosphate <=> Diphosphate + UDP-glucose (R00289, EC 2.7.7.9). Catalysed by UTP--glucose-1-phosphate uridylyltransferase: galU (D3Y57_11355).
L-Gulonate <=> L-Gulono-1,4-lactone. L-Gulono-1,4-lactone + H2O <=> L-Gulonate (R02933, EC 3.1.1.17). Catalysed by gluconolactonase: D3Y57_02055, D3Y57_03525, D3Y57_04595.
5,10-Methylenetetrahydrofolate <=> 5-Methyltetrahydrofolate. 5-Methyltetrahydrofolate + NAD+ <=> 5,10-Methylenetetrahydrofolate + NADH + H+ (R07168, EC 1.5.1.54). Catalysed by methylenetetrahydrofolate reductase (NADH): D3Y57_17570.
Thiamin monophosphate <=> Thiamine. Thiamin monophosphate + H2O <=> Thiamine + Orthophosphate (R02135, EC 3.1.3.100). Catalysed by ribosome biogenesis GTPase / thiamine phosphate phosphatase: rsgA (D3Y57_02920).
2-trans,6-trans-Farnesal <=> Farnesoic acid. 2-trans,6-trans-Farnesal + NAD+ + H2O <=> Farnesoic acid + NADH + H+ (R08146, EC 1.2.1.3). Catalysed by aldehyde dehydrogenase (NAD+): D3Y57_03265, D3Y57_04450, D3Y57_08680, D3Y57_15080.
Isocitrate <=> Glyoxylate. Isocitrate <=> Succinate + Glyoxylate (R00479, EC 4.1.3.1). Catalysed by isocitrate/methylisocitrate lyase: D3Y57_09895.
5-Hydroxyisourate <=> 5-Hydroxy-2-oxo-4-ureido-2,5-dihydro-1H-imidazole-5-carboxylate. 5-Hydroxyisourate + H2O <=> 5-Hydroxy-2-oxo-4-ureido-2,5-dihydro-1H-imidazole-5-carboxylate (R06601, EC 3.5.2.17). Catalysed by 5-hydroxyisourate hydrolase: uraH (D3Y57_00430).
Maleamate <=> Maleic acid. Maleic acid + Ammonia <=> Maleamate + H2O (R03540, EC 3.5.1.107). Catalysed by maleamate amidohydrolase: D3Y57_07685.
Maleic acid <=> Fumarate (R01087, EC 5.2.1.1). Catalysed by maleate isomerase: D3Y57_07780.
S-Adenosyl-L-homocysteine <=> S-Ribosyl-L-homocysteine. S-Adenosyl-L-homocysteine + H2O <=> S-Ribosyl-L-homocysteine + Adenine (R00194, EC 3.2.2.9). Catalysed by adenosylhomocysteine nucleosidase: D3Y57_16870.
L-Serine <=> O-Acetyl-L-serine. L-Serine + Acetyl-CoA <=> O-Acetyl-L-serine + CoA (R00586, EC 2.3.1.30). Catalysed by serine O-acetyltransferase: D3Y57_08150, D3Y57_17245.
Ammonia <=> L-Glutamine. ATP + L-Glutamate + Ammonia <=> ADP + Orthophosphate + L-Glutamine (R00253, EC 6.3.1.2). Catalysed by glutamine synthetase: glnA (D3Y57_08675).
(2R)-3-Sulfolactate <=> 3-Sulfopyruvate. (2R)-3-Sulfolactate + NAD+ <=> 3-Sulfopyruvate + NADH + H+ (R07136, EC 1.1.1.37). Catalysed by malate dehydrogenase: mdh.
L-Tyrosine <=> 3-(4-Hydroxyphenyl)pyruvate. L-Tyrosine + 2-Oxoglutarate <=> 3-(4-Hydroxyphenyl)pyruvate + L-Glutamate (R00734, EC 2.6.1.9). Catalysed by histidinol-phosphate aminotransferase: D3Y57_12505.
3-(4-Hydroxyphenyl)pyruvate <=> Homogentisate. 3-(4-Hydroxyphenyl)pyruvate + Oxygen <=> Homogentisate + CO2 (R02521, EC 1.13.11.27). Catalysed by 4-hydroxyphenylpyruvate dioxygenase: hppD (D3Y57_09725).
4-Fumarylacetoacetate <=> Acetoacetate + Fumarate. Acetoacetate + Fumarate <=> 4-Fumarylacetoacetate + H2O (R01364, EC 3.7.1.2). Catalysed by fumarylacetoacetate (FAA) hydrolase: D3Y57_09715.
3-Oxopropanoate <=> Acetyl-CoA. 3-Oxopropanoate + CoA + NAD+ <=> Acetyl-CoA + CO2 + NADH + H+ (R00705, EC 1.2.1.18, 1.2.1.27). Catalysed by malonate-semialdehyde dehydrogenase (acetylating) / methylmalonate-semialdehyde dehydrogenase: D3Y57_01555.
3-Oxopropanoate <=> Acetyl-CoA. 3-Oxopropanoate + CoA + NADP+ <=> Acetyl-CoA + CO2 + NADPH + H+ (R00706, EC 1.2.1.18). Catalysed by malonate-semialdehyde dehydrogenase (acetylating) / methylmalonate-semialdehyde dehydrogenase: D3Y57_01555.
Palmitoyl-CoA <=> 3-Dehydrosphinganine. Palmitoyl-CoA + L-Serine <=> 3-Dehydrosphinganine + CoA + CO2 (R01281, EC 2.3.1.50). Catalysed by serine palmitoyltransferase: D3Y57_09265.
2-Hydroxycyclohexane-1-carbonyl-CoA <=> 2-Oxocyclohexane-1-carbonyl-CoA. 2-Hydroxycyclohexane-1-carbonyl-CoA + NAD+ <=> 2-Oxocyclohexane-1-carbonyl-CoA + NADH + H+ (R05582, EC 1.1.1.-). Catalysed by 2-hydroxycyclohexanecarboxyl-CoA dehydrogenase: D3Y57_02030, D3Y57_02060.
L-Ribulose 5-phosphate <=> D-Xylulose 5-phosphate (R05850, EC 5.1.3.4). Catalysed by L-ribulose-5-phosphate 4-epimerase: D3Y57_19525.
3-Aminopropanal <=> beta-Alanine. 3-Aminopropanal + NAD+ + H2O <=> beta-Alanine + NADH + H+ (R00904, EC 1.2.1.3). Catalysed by aldehyde dehydrogenase (NAD+): D3Y57_03265, D3Y57_04450, D3Y57_08680, D3Y57_15080.
8-Amino-7-(carboxyamino)nonanoate <=> Dethiobiotin. 8-Amino-7-(carboxyamino)nonanoate + ATP <=> Dethiobiotin + ADP + Orthophosphate (R12934, EC 6.3.3.3). Catalysed by dethiobiotin synthetase: bioD.
1D-myo-Inositol 3-phosphate <=> myo-Inositol. 1D-myo-Inositol 3-phosphate + H2O <=> myo-Inositol + Orthophosphate (R01187, EC 3.1.3.25). Catalysed by myo-inositol-1(or 4)-monophosphatase: D3Y57_06775, D3Y57_12625.
N4-Acetylaminobutanal <=> 4-Acetamidobutanoate. N4-Acetylaminobutanal + NAD+ + H2O <=> 4-Acetamidobutanoate + NADH + H+ (R05050, EC 1.2.1.3). Catalysed by aldehyde dehydrogenase (NAD+): D3Y57_03265, D3Y57_04450, D3Y57_08680, D3Y57_15080.
6-Phospho-D-gluconate <=> 2-Dehydro-3-deoxy-6-phospho-D-gluconate. 6-Phospho-D-gluconate <=> 2-Dehydro-3-deoxy-6-phospho-D-gluconate + H2O (R02036, EC 4.2.1.12). Catalysed by phosphogluconate dehydratase: D3Y57_16705.
UDP-alpha-D-galactose <=> UDP-glucose. UDP-glucose <=> UDP-alpha-D-galactose (R00291, EC 5.1.3.2). Catalysed by UDP-glucose 4-epimerase: galE (D3Y57_10305).
1-Acyl-sn-glycerol 3-phosphate <=> Phosphatidate. Phosphatidate + CoA <=> 1-Acyl-sn-glycerol 3-phosphate + Acyl-CoA (R02241, EC 2.3.1.51). Catalysed by 1-acyl-sn-glycerol-3-phosphate acyltransferase: D3Y57_12495.
1,2-Diacyl-sn-glycerol <=> Triacylglycerol. Triacylglycerol + CoA <=> 1,2-Diacyl-sn-glycerol + Acyl-CoA (R02251, EC 2.3.1.20). Catalysed by wax synthase / diacylglycerol O-acyltransferase: D3Y57_03395.
2,5-Dioxopentanoate <=> 2-Oxoglutarate. 2,5-Dioxopentanoate + NADP+ + H2O <=> 2-Oxoglutarate + NADPH + H+ (R00264, EC 1.2.1.3). Catalysed by aldehyde dehydrogenase (NAD+): D3Y57_03265, D3Y57_04450, D3Y57_08680, D3Y57_15080.
3-(Methylthio)propanoyl-CoA <=> 3-(Methylthio)acryloyl-CoA. 3-(Methylthio)propanoyl-CoA + Acceptor <=> 3-(Methylthio)acryloyl-CoA + Reduced acceptor (R11130, EC 1.3.99.41). Catalysed by 3-(methylsulfanyl)propanoyl-CoA dehydrogenase: D3Y57_07260, D3Y57_18145.
Canthaxanthin <=> Phoenicoxanthin. Canthaxanthin + 2 Reduced ferredoxin + H+ + Oxygen <=> Phoenicoxanthin + 2 Oxidized ferredoxin + H2O (R07568, EC 1.14.15.24). Catalysed by beta-carotene 3-hydroxylase: D3Y57_11885.
Phoenicoxanthin <=> Astaxanthin. Phoenicoxanthin + 2 Reduced ferredoxin + H+ + Oxygen <=> Astaxanthin + 2 Oxidized ferredoxin + H2O (R07572, EC 1.14.15.24). Catalysed by beta-carotene 3-hydroxylase: D3Y57_11885.
Prephenate <=> 3-(4-Hydroxyphenyl)pyruvate. Prephenate + NAD+ <=> 3-(4-Hydroxyphenyl)pyruvate + CO2 + NADH + H+ (R01728, EC 1.3.1.12). Catalysed by cyclohexadieny/prephenate dehydrogenase: D3Y57_12500.
Succinate semialdehyde <=> Succinate. Succinate semialdehyde + NAD+ + H2O <=> Succinate + NADH + H+ (R00713, EC 1.2.1.16). Catalysed by succinate-semialdehyde dehydrogenase / glutarate-semialdehyde dehydrogenase: D3Y57_00175, D3Y57_14875.
Succinate semialdehyde <=> Succinate. Succinate semialdehyde + NADP+ + H2O <=> Succinate + NADPH + H+ (R00714, EC 1.2.1.16, 1.2.1.79). Catalysed by succinate-semialdehyde dehydrogenase / glutarate-semialdehyde dehydrogenase: D3Y57_00175, D3Y57_14875.
L-Arogenate <=> L-Tyrosine. L-Arogenate + NAD+ <=> L-Tyrosine + CO2 + NADH + H+ (R00732, EC 1.3.1.43). Catalysed by cyclohexadieny/prephenate dehydrogenase: D3Y57_12500.
L-Arogenate <=> L-Phenylalanine. L-Arogenate <=> L-Phenylalanine + H2O + CO2 (R00691, EC 4.2.1.51). Catalysed by prephenate dehydratase: D3Y57_13160.
6-Dehydro-D-glucose <=> D-Glucose. D-Glucose + NADP+ <=> 6-Dehydro-D-glucose + NADPH + H+ (R12997, EC 1.1.1.432). Catalysed by 6-dehydroglucose reductase: D3Y57_02820.
L-Ornithine <=> Putrescine. L-Ornithine <=> Putrescine + CO2 (R00670, EC 4.1.1.17). Catalysed by ornithine decarboxylase: D3Y57_18500.
D-Arginine <=> 5-Guanidino-2-oxopentanoate. D-Arginine + Acceptor + H2O <=> 5-Guanidino-2-oxopentanoate + Ammonia + Reduced acceptor (R11018, EC 1.4.99.6). Catalysed by D-arginine dehydrogenase: D3Y57_16510.
Hexadecanoic acid <=> Palmitoyl-CoA. ATP + Hexadecanoic acid + CoA <=> AMP + Palmitoyl-CoA + Diphosphate (R01280, EC 6.2.1.3). Catalysed by long-chain-fatty-acid---CoA ligase: D3Y57_01955, D3Y57_03915, D3Y57_04305, D3Y57_05225.
Ubiquinone + NADH + H+ => Ubiquinol + NAD+. Ubiquinone + NADH + H+ + 4 H+ <=> Ubiquinol + NAD+ + 4 H+ (R11945, EC 7.1.1.2). Catalysed by NADH-quinone oxidoreductase subunit E: D3Y57_06745; NADH-quinone oxidoreductase subunit F: nuoF (D3Y57_06740); NADH-quinone oxidoreductase subunit G: D3Y57_06735; NADH-quinone oxidoreductase subunit H: nuoH (D3Y57_06730); NADH-quinone oxidoreductase subunit I: nuoI (D3Y57_06725); NADH-quinone oxidoreductase subunit J: D3Y57_06720; NADH-quinone oxidoreductase subunit K: nuoK (D3Y57_06715); NADH-quinone oxidoreductase subunit L: D3Y57_06710; NADH-quinone oxidoreductase subunit M: D3Y57_06705; NADH-quinone oxidoreductase subunit N: nuoN (D3Y57_06700).
D-Ribose 5-phosphate <=> 5-Phospho-alpha-D-ribose 1-diphosphate. ATP + D-Ribose 5-phosphate <=> AMP + 5-Phospho-alpha-D-ribose 1-diphosphate (R01049, EC 2.7.6.1). Catalysed by ribose-phosphate pyrophosphokinase: D3Y57_11845.
2-Oxoadipate <=> Glutaryl-CoA. 2-Oxoadipate + CoA + NAD+ <=> Glutaryl-CoA + CO2 + NADH + H+ (R01933, EC 1.2.1.-). Catalysed by dihydrolipoyl dehydrogenase: lpdA; 2-oxoglutarate dehydrogenase E2 component (dihydrolipoamide succinyltransferase): odhB.
Malonyl-[acyl-carrier protein] + Hexadecanoyl-[acp] <=> 3-Oxostearoyl-[acp]. Hexadecanoyl-[acp] + Malonyl-[acyl-carrier protein] <=> 3-Oxostearoyl-[acp] + Acyl-carrier protein + CO2 (R07762, EC 2.3.1.179). Catalysed by 3-oxoacyl-[acyl-carrier-protein] synthase II: fabF.
3-Oxostearoyl-[acp] <=> (3R)-3-Hydroxyoctadecanoyl-[acyl-carrier protein]. 3-Oxostearoyl-[acp] + NADPH + H+ <=> (3R)-3-Hydroxyoctadecanoyl-[acyl-carrier protein] + NADP+ (R07763, EC 1.1.1.100). Catalysed by 3-oxoacyl-[acyl-carrier protein] reductase: D3Y57_03450, D3Y57_05130, D3Y57_09505, D3Y57_15320, D3Y57_15350, D3Y57_15500, D3Y57_17435.
(3R)-3-Hydroxyoctadecanoyl-[acyl-carrier protein] <=> (2E)-Octadecenoyl-[acp]. (3R)-3-Hydroxyoctadecanoyl-[acyl-carrier protein] <=> (2E)-Octadecenoyl-[acp] + H2O (R07764, EC 2.3.1.-, 4.2.1.-). Catalysed by 3-hydroxyacyl-[acyl-carrier-protein] dehydratase: fabZ.
(2E)-Octadecenoyl-[acp] <=> Octadecanoyl-[acyl-carrier protein]. (2E)-Octadecenoyl-[acp] + NADH + H+ <=> Octadecanoyl-[acyl-carrier protein] + NAD+ (R07765, EC 1.3.1.9). Catalysed by enoyl-[acyl-carrier protein] reductase I: fabI; enoyl-[acyl-carrier protein] reductase II: D3Y57_11730.
Retinol <=> Retinal. Retinol + NAD+ <=> Retinal + NADH + H+ (R02124, EC 1.1.1.1). Catalysed by S-(hydroxymethyl)glutathione dehydrogenase / alcohol dehydrogenase: D3Y57_02585, D3Y57_10825, D3Y57_14825; alcohol dehydrogenase, propanol-preferring: D3Y57_00160, adhP (D3Y57_00200).
Links beta-Carotene and Zeaxanthin. beta-Carotene + 4 Reduced ferredoxin + 2 H+ + 2 Oxygen <=> Zeaxanthin + 4 Oxidized ferredoxin + 2 H2O (R09747, EC 1.14.15.24). Catalysed by beta-carotene 3-hydroxylase: D3Y57_11885.
CoA <=> Acyl-carrier protein. CoA + Apo-[acyl-carrier protein] <=> Adenosine 3',5'-bisphosphate + Acyl-carrier protein (R01625, EC 2.7.8.7). Catalysed by holo-[acyl-carrier protein] synthase: D3Y57_11445.
Pantetheine 4'-phosphate <=> Dephospho-CoA. Dephospho-CoA + H2O <=> Pantetheine 4'-phosphate + AMP (R03036, EC 3.6.1.9). Catalysed by nucleoside triphosphate diphosphatase: D3Y57_06320.
(R)-3-Hydroxybutanoyl-CoA <=> Poly-beta-hydroxybutyrate. n (R)-3-Hydroxybutanoyl-CoA <=> Poly-beta-hydroxybutyrate + n CoA (R04254, EC 2.3.1.304). Catalysed by poly[(R)-3-hydroxyalkanoate] polymerase subunit PhaC: phaC (D3Y57_14015).
Poly-beta-hydroxybutyrate <=> (R)-3-((R)-3-Hydroxybutanoyloxy)butanoate. Poly-beta-hydroxybutyrate + H2O <=> Poly[(R)-3-hydroxybutanoate]x + (R)-3-((R)-3-Hydroxybutanoyloxy)butanoate (R05118, EC 3.1.1.75). Catalysed by poly(3-hydroxybutyrate) depolymerase: phaZ (D3Y57_13760).
Episterol <=> 5,7,24(28)-Ergostatrienol. Episterol + 2 Ferrocytochrome b5 + Oxygen + 2 H+ <=> 5,7,24(28)-Ergostatrienol + 2 Ferricytochrome b5 + 2 H2O (R07505). Catalysed by Delta7-sterol 5-desaturase: D3Y57_11060.
Propanoyl-CoA <=> 2-Methylacetoacetyl-CoA. Propanoyl-CoA + Acetyl-CoA <=> CoA + 2-Methylacetoacetyl-CoA (R00927, EC 2.3.1.16). Catalysed by acetyl-CoA acyltransferase: D3Y57_03615, D3Y57_08745, D3Y57_15400, D3Y57_15435.
Propanoyl-CoA <=> Enzyme N6-(S-propyldihydrolipoyl)lysine. Propanoyl-CoA + Enzyme N6-(dihydrolipoyl)lysine <=> CoA + Enzyme N6-(S-propyldihydrolipoyl)lysine (R10998, EC 2.3.1.168). Catalysed by 2-oxoisovalerate dehydrogenase E2 component (dihydrolipoyl transacylase): D3Y57_02655, D3Y57_13710.
L-Glutamate <=> L-Glutamine. L-Glutamine + H2O <=> L-Glutamate + Ammonia (R00256, EC 3.5.1.2, 6.3.5.5). Catalysed by glutaminase: D3Y57_08830; carbamoyl-phosphate synthase large subunit: D3Y57_05825; carbamoyl-phosphate synthase small subunit: D3Y57_05820; phosphoribosylformylglycinamidine synthase subunit PurQ / glutaminase: purQ.
2-Oxoglutarate <=> L-Glutamate. 2 L-Glutamate + NADP+ <=> L-Glutamine + 2-Oxoglutarate + NADPH + H+ (R00114, EC 1.4.1.13). Catalysed by glutamate synthase (NADPH) large chain: D3Y57_12855; glutamate synthase (NADPH) small chain: D3Y57_12865.
L-Glutamate <=> (S)-1-Pyrroline-5-carboxylate. (S)-1-Pyrroline-5-carboxylate + NAD+ + 2 H2O <=> L-Glutamate + NADH + H+ (R00707, EC 1.2.1.88). Catalysed by RHH-type transcriptional regulator, proline utilization regulon repressor / proline dehydrogenase / delta 1-pyrroline-5-carboxylate dehydrogenase: putA.
2-Oxoglutarate <=> L-Glutamate. L-Glutamate + NAD+ + H2O <=> 2-Oxoglutarate + Ammonia + NADH + H+ (R00243, EC 1.4.1.2). Catalysed by glutamate dehydrogenase: D3Y57_13680.
L-erythro-4-Hydroxyglutamate <=> L-1-Pyrroline-3-hydroxy-5-carboxylate. L-1-Pyrroline-3-hydroxy-5-carboxylate + NAD+ + 2 H2O <=> L-erythro-4-Hydroxyglutamate + NADH + H+ (R04444, EC 1.2.1.88). Catalysed by RHH-type transcriptional regulator, proline utilization regulon repressor / proline dehydrogenase / delta 1-pyrroline-5-carboxylate dehydrogenase: putA.
